Pathway: 2-Oxocarboxylic acid metabolism - Rhodococcus sp. DMU1
KEGG pathway rhdm01210
Organism: Rhodococcus sp. DMU1 (Prokaryotes > Bacteria > Actinomycetota > Rhodococcus)
The steps and any description are KEGG's general ones. This genome's genes are matched to them by orthology.
Only part of this genome's gene assignments is listed here.
Class: Pathway map

2-Oxocarboxylic acids, also called 2-oxo acids and alpha-keto acids, are the most elementary set of metabolites that includes pyruvate (2-oxopropanoate), 2-oxobutanoate, oxaloacetate (2-oxosuccinate) and 2-oxoglutarate. This diagram illustrates the architecture of chain extension and modification reaction modules for 2-oxocarboxylic acids. The chain extension module RM001 is a tricarboxylic pathway where acetyl-CoA derived carbon is used to extend the chain length by one. The chain modification modules RM002 (including RM032) and RM033, together with a reductive amination step (RC00006 or RC00036), generate basic and branched-chain amino acids, respectively. The modification module RM030 is used in the biosynthesis of glucosinolates, a class of plant secondary metabolites, for conversion to oxime followed by addition of thio-glucose moiety. Furthermore, the chain extension from 2-oxoadipate to 2-oxosuberate is followed by coenzyme B biosynthesis in methonogenic archaea.

Valine/isoleucine biosynthesis, pyruvate => valine / 2-oxobutanoate => isoleucine (module M00019, complete in this genome):
1) Pyruvate => (S)-2-Acetolactate. (S)-2-Acetolactate + CO2 <=> 2 Pyruvate (R00226, EC 2.2.1.6). Catalysed by acetolactate synthase I/III small subunit: ilvN (HFP48_16890).
2) (S)-2-Acetolactate <=> 3-Hydroxy-3-methyl-2-oxobutanoic acid (R05071, EC 1.1.1.86). Catalysed by ketol-acid reductoisomerase: ilvC (HFP48_16885).
3) 3-Hydroxy-3-methyl-2-oxobutanoic acid => (R)-2,3-Dihydroxy-3-methylbutanoate. (R)-2,3-Dihydroxy-3-methylbutanoate + NADP+ <=> 3-Hydroxy-3-methyl-2-oxobutanoic acid + NADPH + H+ (R04440, EC 1.1.1.86). Catalysed by ketol-acid reductoisomerase: ilvC.
Alternative to steps 2-3: (S)-2-Acetolactate => (R)-2,3-Dihydroxy-3-methylbutanoate. (R)-2,3-Dihydroxy-3-methylbutanoate + NADP+ <=> (S)-2-Acetolactate + NADPH + H+ (R04439, EC 1.1.1.86). Catalysed by ketol-acid reductoisomerase: ilvC.
4) (R)-2,3-Dihydroxy-3-methylbutanoate => 3-Methyl-2-oxobutanoic acid. (R)-2,3-Dihydroxy-3-methylbutanoate <=> 3-Methyl-2-oxobutanoic acid + H2O (R04441, EC 4.2.1.9). Catalysed by dihydroxy-acid dehydratase: ilvD (HFP48_16905), ilvD (HFP48_24025).
5) 3-Methyl-2-oxobutanoic acid <=> L-Valine. Reaction R01214.
6) New starting compound: 2-Oxobutanoate => (S)-2-Aceto-2-hydroxybutanoate. Pyruvate + 2-Oxobutanoate <=> (S)-2-Aceto-2-hydroxybutanoate + CO2 (R08648, EC 2.2.1.6). Catalysed by acetolactate synthase I/III small subunit: ilvN.
7) (S)-2-Aceto-2-hydroxybutanoate <=> (R)-3-Hydroxy-3-methyl-2-oxopentanoate (R05069, EC 1.1.1.86). Catalysed by ketol-acid reductoisomerase: ilvC.
8) (R)-3-Hydroxy-3-methyl-2-oxopentanoate => (R)-2,3-Dihydroxy-3-methylpentanoate. (R)-2,3-Dihydroxy-3-methylpentanoate + NADP+ <=> (R)-3-Hydroxy-3-methyl-2-oxopentanoate + NADPH + H+ (R05068, EC 1.1.1.86). Catalysed by ketol-acid reductoisomerase: ilvC.
9) (R)-2,3-Dihydroxy-3-methylpentanoate => (S)-3-Methyl-2-oxopentanoic acid. (R)-2,3-Dihydroxy-3-methylpentanoate <=> (S)-3-Methyl-2-oxopentanoic acid + H2O (R05070, EC 4.2.1.9). Catalysed by dihydroxy-acid dehydratase: ilvD.
10) (S)-3-Methyl-2-oxopentanoic acid <=> L-Isoleucine. Reaction R02199.

Citrate cycle, first carbon oxidation, oxaloacetate => 2-oxoglutarate (module M00010, complete in this genome):
1) Oxaloacetate + Acetyl-CoA => Citrate. Citrate + CoA <=> Acetyl-CoA + H2O + Oxaloacetate (R00351, EC 2.3.3.1). Catalysed by citrate synthase: HFP48_30345.
2) Citrate => Isocitrate. Reaction R01325 then R01900 or R01324.
3) Isocitrate => 2-Oxoglutarate. Isocitrate + NADP+ <=> Oxalosuccinate + NADPH + H+ (R01899, EC 1.1.1.42). Catalysed by isocitrate dehydrogenase: HFP48_18245, HFP48_31135. Then: Oxalosuccinate <=> 2-Oxoglutarate + CO2 (R00268, EC 1.1.1.42). Catalysed by isocitrate dehydrogenase: HFP48_18245, HFP48_31135. Alternatively: Isocitrate + NADP+ <=> 2-Oxoglutarate + CO2 + NADPH + H+ (R00267, EC 1.1.1.42). Catalysed by isocitrate dehydrogenase: HFP48_18245, HFP48_31135.

Leucine biosynthesis, 2-oxoisovalerate => 2-oxoisocaproate (module M00432, complete in this genome):
1) 3-Methyl-2-oxobutanoic acid + Acetyl-CoA => alpha-Isopropylmalate. alpha-Isopropylmalate + CoA <=> Acetyl-CoA + 3-Methyl-2-oxobutanoic acid + H2O (R01213, EC 2.3.3.13). Catalysed by 2-isopropylmalate synthase: leuA (HFP48_02730).
2) alpha-Isopropylmalate => (2R,3S)-3-Isopropylmalate. alpha-Isopropylmalate <=> 2-Isopropylmaleate + H2O (R03968, EC 4.2.1.33). Catalysed by 3-isopropylmalate/(R)-2-methylmalate dehydratase large subunit: leuC (HFP48_16820); 3-isopropylmalate/(R)-2-methylmalate dehydratase small subunit: leuD (HFP48_16815). Then: (2R,3S)-3-Isopropylmalate <=> 2-Isopropylmaleate + H2O (R04001, EC 4.2.1.33). Catalysed by 3-isopropylmalate/(R)-2-methylmalate dehydratase large subunit: leuC; 3-isopropylmalate/(R)-2-methylmalate dehydratase small subunit: leuD.
3) (2R,3S)-3-Isopropylmalate => 4-Methyl-2-oxopentanoate. Reaction R04426 then R01652.

Pyruvate oxidation, pyruvate => acetyl-CoA (module M00307, complete in this genome):
1) Pyruvate + Thiamin diphosphate => 2-(alpha-Hydroxyethyl)thiamine diphosphate. Pyruvate + Thiamin diphosphate <=> 2-(alpha-Hydroxyethyl)thiamine diphosphate + CO2 (R00014, EC 1.2.4.1, 2.2.1.6). Catalysed by pyruvate dehydrogenase E1 component subunit alpha: pdhA (HFP48_15280); acetolactate synthase I/III small subunit: ilvN.
2) 2-(alpha-Hydroxyethyl)thiamine diphosphate + Enzyme N6-(lipoyl)lysine <=> [Dihydrolipoyllysine-residue acetyltransferase] S-acetyldihydrolipoyllysine + Thiamin diphosphate (R03270, EC 1.2.4.1). Catalysed by pyruvate dehydrogenase E1 component subunit alpha: pdhA.
3) [Dihydrolipoyllysine-residue acetyltransferase] S-acetyldihydrolipoyllysine => Acetyl-CoA + Enzyme N6-(dihydrolipoyl)lysine. Reaction R02569.
Alternative to steps 1-3: Pyruvate => Acetyl-CoA. Pyruvate + CoA + NAD+ <=> Acetyl-CoA + CO2 + NADH + H+ (R00209, EC 1.2.1.104). Catalysed by pyruvate dehydrogenase E1 component subunit alpha: pdhA; dihydrolipoyl dehydrogenase: lpdA (HFP48_20425), lpdA (HFP48_22840). Alternatively: 2 Reduced ferredoxin + Acetyl-CoA + CO2 + 2 H+ <=> 2 Oxidized ferredoxin + Pyruvate + CoA (R01196, EC 1.2.7.1). Catalysed by pyruvate-ferredoxin/flavodoxin oxidoreductase: nifJ (HFP48_24330). Alternatively: Pyruvate + CoA + Oxidized flavodoxin <=> Acetyl-CoA + CO2 + Reduced flavodoxin (R10866, EC 1.2.8.1). Catalysed by pyruvate-ferredoxin/flavodoxin oxidoreductase: nifJ.
4) Enzyme N6-(dihydrolipoyl)lysine => Enzyme N6-(lipoyl)lysine. Enzyme N6-(dihydrolipoyl)lysine + NAD+ <=> Enzyme N6-(lipoyl)lysine + NADH + H+ (R07618, EC 1.8.1.4). Catalysed by dihydrolipoyl dehydrogenase: lpdA.

Further reactions:
N-Acetyl-L-glutamate => N-Acetyl-L-glutamate 5-phosphate. ATP + N-Acetyl-L-glutamate <=> ADP + N-Acetyl-L-glutamate 5-phosphate (R02649, EC 2.7.2.8). Catalysed by acetylglutamate kinase: argB (HFP48_14830).
N-Acetyl-L-glutamate 5-semialdehyde => N-Acetylornithine. N-Acetylornithine + 2-Oxoglutarate <=> N-Acetyl-L-glutamate 5-semialdehyde + L-Glutamate (R02283, EC 2.6.1.11). Catalysed by acetylornithine/N-succinyldiaminopimelate aminotransferase: HFP48_14825.
(R)-2-Methylmalate => 2-Methylmaleate. (R)-2-Methylmalate <=> 2-Methylmaleate + H2O (R03896, EC 4.2.1.35). Catalysed by 3-isopropylmalate/(R)-2-methylmalate dehydratase large subunit: leuC; 3-isopropylmalate/(R)-2-methylmalate dehydratase small subunit: leuD.
2-Methylmaleate => D-erythro-3-Methylmalate. 2-Methylmaleate + H2O <=> D-erythro-3-Methylmalate (R03898, EC 4.2.1.35). Catalysed by 3-isopropylmalate/(R)-2-methylmalate dehydratase large subunit: leuC; 3-isopropylmalate/(R)-2-methylmalate dehydratase small subunit: leuD.
L-Aspartate 4-semialdehyde => L-2,4-Diaminobutanoate. L-Glutamate + L-Aspartate 4-semialdehyde <=> 2-Oxoglutarate + L-2,4-Diaminobutanoate (R06977, EC 2.6.1.76). Catalysed by diaminobutyrate-2-oxoglutarate transaminase: ectB (HFP48_11695).
2-Oxoglutarate => Succinyl-CoA. 2-Oxoglutarate + CoA + NAD+ <=> Succinyl-CoA + CO2 + NADH + H+ (R08549, EC 1.2.1.105). Catalysed by dihydrolipoyl dehydrogenase: lpdA.
2-Oxoadipate => Glutaryl-CoA. 2-Oxoadipate + CoA + NAD+ <=> Glutaryl-CoA + CO2 + NADH + H+ (R01933, EC 1.2.1.-). Catalysed by dihydrolipoyl dehydrogenase: lpdA.
3-Methyl-2-oxobutanoic acid => 2-Methylpropanoyl-CoA. 3-Methyl-2-oxobutanoic acid + CoA + NAD+ <=> 2-Methylpropanoyl-CoA + CO2 + NADH + H+ (R01210, EC 1.2.1.25). Catalysed by 2-oxoisovalerate dehydrogenase E1 component subunit alpha: pdhA (HFP48_10585); dihydrolipoyl dehydrogenase: lpdA; 2-oxoisovalerate dehydrogenase E2 component (dihydrolipoyl transacylase): HFP48_15270.
(S)-3-Methyl-2-oxopentanoic acid => (S)-2-Methylbutanoyl-CoA. (S)-3-Methyl-2-oxopentanoic acid + CoA + NAD+ <=> (S)-2-Methylbutanoyl-CoA + CO2 + NADH + H+ (R03171, EC 1.2.1.25). Catalysed by 2-oxoisovalerate dehydrogenase E1 component subunit alpha: pdhA; dihydrolipoyl dehydrogenase: lpdA; 2-oxoisovalerate dehydrogenase E2 component (dihydrolipoyl transacylase): HFP48_15270.
alpha-Isopropylmalate => (2R,3S)-3-Isopropylmalate. (2R,3S)-3-Isopropylmalate <=> alpha-Isopropylmalate (R10170, EC 4.2.1.33). Catalysed by 3-isopropylmalate/(R)-2-methylmalate dehydratase large subunit: leuC; 3-isopropylmalate/(R)-2-methylmalate dehydratase small subunit: leuD.
4-Methyl-2-oxopentanoate => 3-Methylbutanoyl-CoA. 4-Methyl-2-oxopentanoate + CoA + NAD+ <=> 3-Methylbutanoyl-CoA + CO2 + NADH + H+ (R01651, EC 1.2.1.25). Catalysed by 2-oxoisovalerate dehydrogenase E1 component subunit alpha: pdhA; dihydrolipoyl dehydrogenase: lpdA; 2-oxoisovalerate dehydrogenase E2 component (dihydrolipoyl transacylase): HFP48_15270.
2-(2'-Methylthio)ethylmalic acid <=> 3-(2'-Methylthio)ethylmalic acid (R08620, EC 4.2.1.170). Catalysed by 3-isopropylmalate/(R)-2-methylmalate dehydratase large subunit: leuC.
2-(3'-Methylthio)propylmalic acid <=> 3-(3'-Methylthio)propylmalic acid (R08624, EC 4.2.1.170). Catalysed by 3-isopropylmalate/(R)-2-methylmalate dehydratase large subunit: leuC.
2-(4'-Methylthio)butylmalic acid <=> 3-(4'-Methylthio)butylmalic acid (R08628, EC 4.2.1.170). Catalysed by 3-isopropylmalate/(R)-2-methylmalate dehydratase large subunit: leuC.
2-(5'-Methylthio)pentylmalic acid <=> 3-(5'-Methylthio)pentylmalic acid (R08634, EC 4.2.1.170). Catalysed by 3-isopropylmalate/(R)-2-methylmalate dehydratase large subunit: leuC.
2-(6'-Methylthio)hexylmalic acid <=> 3-(6'-Methylthio)hexylmalic acid (R08641, EC 4.2.1.170). Catalysed by 3-isopropylmalate/(R)-2-methylmalate dehydratase large subunit: leuC.
2-(7'-Methylthio)heptylmalic acid <=> 3-(7'-Methylthio)heptylmalic acid (R08645, EC 4.2.1.170). Catalysed by 3-isopropylmalate/(R)-2-methylmalate dehydratase large subunit: leuC.

Modules complete in this genome:
Valine/isoleucine biosynthesis, pyruvate => valine / 2-oxobutanoate => isoleucine (M00019)
Ectoine biosynthesis, aspartate => ectoine (M00033)
Citrate cycle, first carbon oxidation, oxaloacetate => 2-oxoglutarate (M00010)
Citrate cycle, second carbon oxidation, 2-oxoglutarate => oxaloacetate (M00011)
Leucine biosynthesis, 2-oxoisovalerate => 2-oxoisocaproate (M00432)
Pyruvate oxidation, pyruvate => acetyl-CoA (M00307)
